Clostridium asparagiforme DSM 15981 (cgj-tang/MAMBO_MCMC_run): Peptide metabolism
Organism: [Clostridium] asparagiforme DSM 15981
15 reactions and 9 genes.
The model file names no subsystems; reactions are grouped by the subsystem or pathway that their identifiers have in BiGG, VMH, KEGG or MetaCyc, so a group may be only a fragment of its pathway.

1. Hydrolysis of L-alanyl-L-aspartate, EC 3.4.11.23
   L-alanyl-L-aspartate + H2O <-> L-alanine + L-aspartate(1-)  (cytosol)
   Genes: 0000000.0.peg.101 or 0000000.0.peg.3092 or 0000000.0.peg.3491 or 0000000.0.peg.3930 or 0000000.0.peg.5189 or (0000000.0.peg.5194 and 0000000.0.peg.5195) or 0000000.0.peg.807 or 0000000.0.peg.993

2. Hydrolysis of L-alanyl-L-glutamine, EC 3.4.11.23
   L-alanyl-L-glutamine + H2O <-> L-alanine + L-glutamine  (cytosol)
   Genes: 0000000.0.peg.101 or 0000000.0.peg.3092 or 0000000.0.peg.3491 or 0000000.0.peg.3930 or 0000000.0.peg.5189 or (0000000.0.peg.5194 and 0000000.0.peg.5195) or 0000000.0.peg.807 or 0000000.0.peg.993

3. Hydrolysis of L-alanyl-L-glutamate, EC 3.4.11.23
   L-alanyl-L-glutamate + H2O <-> L-alanine + L-glutamate(1-)  (cytosol)
   Genes: 0000000.0.peg.101 or 0000000.0.peg.3092 or 0000000.0.peg.3491 or 0000000.0.peg.3930 or 0000000.0.peg.5189 or (0000000.0.peg.5194 and 0000000.0.peg.5195) or 0000000.0.peg.807 or 0000000.0.peg.993

4. Hydrolysis of L-alanylglycine, EC 3.4.11.23
   L-alanylglycine + H2O <-> L-alanine + Glycine  (cytosol)
   Genes: 0000000.0.peg.101 or 0000000.0.peg.3092 or 0000000.0.peg.3491 or 0000000.0.peg.3930 or 0000000.0.peg.5189 or (0000000.0.peg.5194 and 0000000.0.peg.5195) or 0000000.0.peg.807 or 0000000.0.peg.993

5. Hydrolysis of L-alanyl-L-histidine, EC 3.4.11.23
   L-alanyl-L-histidine + H2O <-> L-alanine + L-histidine  (cytosol)
   Genes: 0000000.0.peg.101 or 0000000.0.peg.3092 or 0000000.0.peg.3491 or 0000000.0.peg.3930 or 0000000.0.peg.5189 or (0000000.0.peg.5194 and 0000000.0.peg.5195) or 0000000.0.peg.807 or 0000000.0.peg.993

6. Hydrolysis of L-alanyl-L-leucine, EC 3.4.11.23
   L-alanyl-L-leucine + H2O <-> L-alanine + L-leucine  (cytosol)
   Genes: 0000000.0.peg.101 or 0000000.0.peg.3092 or 0000000.0.peg.3491 or 0000000.0.peg.3930 or 0000000.0.peg.5189 or (0000000.0.peg.5194 and 0000000.0.peg.5195) or 0000000.0.peg.807 or 0000000.0.peg.993

7. Hydrolysis of L-alanyl-L-threonine, EC 3.4.11.23
   L-alanyl-L-threonine + H2O <-> L-alanine + L-threonine  (cytosol)
   Genes: 0000000.0.peg.101 or 0000000.0.peg.3092 or 0000000.0.peg.3491 or 0000000.0.peg.3930 or 0000000.0.peg.5189 or (0000000.0.peg.5194 and 0000000.0.peg.5195) or 0000000.0.peg.807 or 0000000.0.peg.993

8. Hydrolysis of L-methionyl-L-alanine, EC 3.4.11.23
   H2O + L-methionyl-L-alanine <-> L-alanine + L-methionine  (cytosol)
   Genes: 0000000.0.peg.101 or 0000000.0.peg.3092 or 0000000.0.peg.3491 or 0000000.0.peg.3930 or 0000000.0.peg.5189 or (0000000.0.peg.5194 and 0000000.0.peg.5195) or 0000000.0.peg.807 or 0000000.0.peg.993

9. Hydrolysis of Glycyl-L-methionine, EC 3.4.11.23
   Glycyl-L-methionine + H2O <-> Glycine + L-methionine  (cytosol)
   Genes: 0000000.0.peg.101 or 0000000.0.peg.3092 or 0000000.0.peg.3491 or 0000000.0.peg.3930 or 0000000.0.peg.5189 or (0000000.0.peg.5194 and 0000000.0.peg.5195) or 0000000.0.peg.807 or 0000000.0.peg.993

10. Hydrolysis of Glycyl-L-asparagine, EC 3.4.11.23
   Glycyl-L-asparagine + H2O <-> L-asparagine + Glycine  (cytosol)
   Genes: 0000000.0.peg.101 or 0000000.0.peg.3092 or 0000000.0.peg.3491 or 0000000.0.peg.3930 or 0000000.0.peg.5189 or (0000000.0.peg.5194 and 0000000.0.peg.5195) or 0000000.0.peg.807 or 0000000.0.peg.993

11. Hydrolysis of Glycyl-L-aspartate, EC 3.4.11.23
   Glycyl-L-aspartate + H2O <-> L-aspartate(1-) + Glycine  (cytosol)
   Genes: 0000000.0.peg.101 or 0000000.0.peg.3092 or 0000000.0.peg.3491 or 0000000.0.peg.3930 or 0000000.0.peg.5189 or (0000000.0.peg.5194 and 0000000.0.peg.5195) or 0000000.0.peg.807 or 0000000.0.peg.993

12. Hydrolysis of Glycyl-L-glutamine, EC 3.4.11.23
   Glycyl-L-glutamine + H2O <-> L-glutamine + Glycine  (cytosol)
   Genes: 0000000.0.peg.101 or 0000000.0.peg.3092 or 0000000.0.peg.3491 or 0000000.0.peg.3930 or 0000000.0.peg.5189 or (0000000.0.peg.5194 and 0000000.0.peg.5195) or 0000000.0.peg.807 or 0000000.0.peg.993

13. Hydrolysis of Glycyl-L-glutamate, EC 3.4.11.23
   Glycyl-L-glutamate + H2O <-> L-glutamate(1-) + Glycine  (cytosol)
   Genes: 0000000.0.peg.101 or 0000000.0.peg.3092 or 0000000.0.peg.3491 or 0000000.0.peg.3930 or 0000000.0.peg.5189 or (0000000.0.peg.5194 and 0000000.0.peg.5195) or 0000000.0.peg.807 or 0000000.0.peg.993

14. Hydrolysis of Glycyl-L-tyrosine, EC 3.4.11.23
   Glycyl-L-tyrosine + H2O <-> Glycine + L-tyrosine  (cytosol)
   Genes: 0000000.0.peg.101 or 0000000.0.peg.3092 or 0000000.0.peg.3491 or 0000000.0.peg.3930 or 0000000.0.peg.5189 or (0000000.0.peg.5194 and 0000000.0.peg.5195) or 0000000.0.peg.807 or 0000000.0.peg.993

15. Gly-Cys aminopeptidase
   Gly-Cys + H2O -> L-cysteine + Glycine  (cytosol)
   Genes: 0000000.0.peg.101 or 0000000.0.peg.3092 or 0000000.0.peg.3491 or 0000000.0.peg.3930 or 0000000.0.peg.5189 or (0000000.0.peg.5194 and 0000000.0.peg.5195) or 0000000.0.peg.807 or 0000000.0.peg.993

Genes: 0000000.0.peg.101, 0000000.0.peg.3092, 0000000.0.peg.3491, 0000000.0.peg.3930, 0000000.0.peg.5189, 0000000.0.peg.5194, 0000000.0.peg.5195, 0000000.0.peg.807, 0000000.0.peg.993